Cardiolipin Biosynthesis CL(i-14:0/16:0/i-17:0/i-18:0) (PW237572)

Organism: Homo sapiens
Category: Metabolic

Summary:
Cardiolipin (CL) is an important component of the inner mitochondrial membrane where it constitutes about 20% of the total lipid composition. It is essential for the optimal function of numerous enzymes that are involved in mitochondrial energy metabolism (Wikipedia). Cardiolipin biosynthesis occurs mainly in the mitochondria, but there also exists an alternative synthesis route for CDP-diacylglycerol that takes place in the endoplasmic reticulum. This second route may supplement this pathway. All membrane-localized enzymes are coloured dark green in the image. First, dihydroxyacetone phosphate (or glycerone phosphate) from glycolysis is used by the cytosolic enzyme glycerol-3-phosphate dehydrogenase [NAD(+)] to synthesize sn-glycerol 3-phosphate. Second, the mitochondrial outer membrane enzyme glycerol-3-phosphate acyltransferase esterifies an acyl-group to the sn-1 position of sn-glycerol 3-phosphate to form 1-acyl-sn-glycerol 3-phosphate (lysophosphatidic acid or LPA). Third, the enzyme 1-acyl-sn-glycerol-3-phosphate acyltransferase converts LPA into phosphatidic acid (PA or 1,2-diacyl-sn-glycerol 3-phosphate) by esterifying an acyl-group to the sn-2 position of the glycerol backbone. PA is then transferred to the inner mitochondrial membrane to continue cardiolipin synthesis. Fourth, magnesium-dependent phosphatidate cytidylyltransferase catalyzes the conversion of PA into CDP-diacylglycerol. Fifth, CDP-diacylglycerol--glycerol-3-phosphate 3-phosphatidyltransferase synthesizes phosphatidylglycerophosphate (PGP). Sixth, phosphatidylglycerophosphatase and protein-tyrosine phosphatase dephosphorylates PGP to form phosphatidylglycerol (PG). Last, cardiolipin synthase catalyzes the synthesis of cardiolipin by transferring a phosphatidyl group from a second CDP-diacylglycerol to PG. It requires a divalent metal cation cofactor.

Proteins:
Glycerol-3-phosphate dehydrogenase [NAD(+)], cytoplasmic (GPD1, P21695); 1-Acyl-sn-glycerol-3-phosphate acyltransferase epsilon (AGPAT5, Q9NUQ2); Phosphatidate cytidylyltransferase 2 (CDS2, O95674); CDP-diacylglycerol--glycerol-3-phosphate 3-phosphatidyltransferase, mitochondrial (PGS1, Q32NB8); Phosphatidylglycerophosphatase and protein-tyrosine phosphatase 1 (PTPMT1, Q8WUK0); Cardiolipin synthase (CRLS1, Q9UJA2); Glycerol-3-phosphate acyltransferase

Genes in the diagram:
GPAM

Metabolites:
CDP-DG(i-17:0/i-18:0); Coenzyme A; Cytidine monophosphate; Cytidine triphosphate; Dihydroxyacetone phosphate; Glycerol 3-phosphate; Hydrogen Ion; Isotetradecanoyl-CoA; LysoPA(i-14:0/0:0); NAD; NADH; PG(16:0/16:0); Phosphate; Pyrophosphate; Water

Reactions among these elements:
1. Dihydroxyacetone phosphate + NADH => Glycerol 3-phosphate + NAD; catalysed by Glycerol-3-phosphate dehydrogenase [NAD(+)], cytoplasmic (GPD1)
2. Isotetradecanoyl-CoA + Glycerol 3-phosphate => Coenzyme A + LysoPA(i-14:0/0:0); catalysed by Glycerol-3-phosphate acyltransferase (GPAM)

References:
PMID 16678169, PMID 21173190, PMID 22409430, PMID 18238778, PMID 16460752